Pathway: Porphyrin metabolism - Granulicella sp. 5B5
KEGG pathway grb00860
Organism: Granulicella sp. 5B5 (Prokaryotes > Bacteria > Acidobacteriota > Granulicella)
Genes are placed on KEGG's reference pathway by orthology. The organism may not use every step.
Only part of this genome's gene assignments is listed here.
Class: Metabolism > Metabolism of cofactors and vitamins

Cobalamin biosynthesis, cobyrinate a,c-diamide => cobalamin (module M00122, partly present)
1. Cob(II)yrinate a,c diamide => Adenosyl cobyrinate a,c diamide. 2 ATP + 2 Cob(II)yrinate a,c diamide + [Reduced NADPH---hemoprotein reductase] <=> 2 Triphosphate + 2 Adenosyl cobyrinate a,c diamide + [Oxidized NADPH---hemoprotein reductase] (R12184, EC 2.5.1.17). Catalysed by cob(I)alamin adenosyltransferase: GOB94_00275.
2. Adenosyl cobyrinate a,c diamide => Adenosyl cobyrinate hexaamide. Adenosyl cobyrinate a,c diamide + 4 L-Glutamine + 4 ATP + 4 H2O <=> Adenosyl cobyrinate hexaamide + 4 L-Glutamate + 4 Orthophosphate + 4 ADP (R05225, EC 6.3.5.10). Catalysed by adenosylcobyric acid synthase: GOB94_00265.
3. Adenosyl cobyrinate hexaamide => Adenosyl cobinamide. ATP + Adenosyl cobyrinate hexaamide + (R)-1-Aminopropan-2-ol <=> ADP + Orthophosphate + Adenosyl cobinamide (R07302, EC 6.3.1.10). Catalysed by adenosylcobinamide-phosphate synthase: cobD (GOB94_00260).
4. Adenosyl cobinamide => Adenosyl cobinamide phosphate. Adenosyl cobinamide + ATP <=> Adenosyl cobinamide phosphate + ADP (R05221, EC 2.7.1.156). Catalysed by adenosylcobinamide kinase / adenosylcobinamide-phosphate guanylyltransferase: cobU (GOB94_00305). Alternatively: Adenosyl cobinamide + GTP <=> Adenosyl cobinamide phosphate + GDP (R06558, EC 2.7.1.156). Catalysed by adenosylcobinamide kinase / adenosylcobinamide-phosphate guanylyltransferase: cobU.
Alternative to steps 3-4: Adenosyl cobyrinate hexaamide => Adenosyl cobinamide phosphate. Adenosyl cobyrinate hexaamide + D-1-Aminopropan-2-ol O-phosphate + ATP <=> Adenosyl cobinamide phosphate + ADP + Orthophosphate (R06529, EC 6.3.1.10). Catalysed by adenosylcobinamide-phosphate synthase: cobD.
5. Adenosyl cobinamide phosphate => Adenosine-GDP-cobinamide. Adenosyl cobinamide phosphate + GTP <=> Adenosine-GDP-cobinamide + Diphosphate (R05222, EC 2.7.7.62). Catalysed by adenosylcobinamide kinase / adenosylcobinamide-phosphate guanylyltransferase: cobU.
6. New starting compound: Dimethylbenzimidazole => N1-(5-Phospho-alpha-D-ribosyl)-5,6-dimethylbenzimidazole. Nicotinate D-ribonucleotide + Dimethylbenzimidazole <=> Nicotinate + N1-(5-Phospho-alpha-D-ribosyl)-5,6-dimethylbenzimidazole + H+ (R04148, EC 2.4.2.21). Catalysed by nicotinate-nucleotide--dimethylbenzimidazole phosphoribosyltransferase: cobT (GOB94_00290).
7. N1-(5-Phospho-alpha-D-ribosyl)-5,6-dimethylbenzimidazole => alpha-Ribazole. Reaction R04594.
8. Adenosine-GDP-cobinamide + alpha-Ribazole => Cobamide coenzyme. Reaction R05223.

Siroheme biosynthesis, glutamyl-tRNA => siroheme (module M00846, partly present)
1. L-Glutamyl-tRNA(Glu) => (S)-4-Amino-5-oxopentanoate. L-Glutamyl-tRNA(Glu) + NADPH + H+ <=> (S)-4-Amino-5-oxopentanoate + tRNA(Glu) + NADP+ (R04109, EC 1.2.1.70). Catalysed by glutamyl-tRNA reductase: GOB94_15465.
2. (S)-4-Amino-5-oxopentanoate => 5-Aminolevulinate. 5-Aminolevulinate <=> (S)-4-Amino-5-oxopentanoate (R02272, EC 5.4.3.8). Catalysed by glutamate-1-semialdehyde 2,1-aminomutase: hemL (GOB94_10305).
3. 5-Aminolevulinate => Porphobilinogen. 2 5-Aminolevulinate <=> Porphobilinogen + 2 H2O (R00036, EC 4.2.1.24). Catalysed by porphobilinogen synthase: hemB (GOB94_09280).
4. Porphobilinogen => Hydroxymethylbilane. 4 Porphobilinogen + H2O <=> Hydroxymethylbilane + 4 Ammonia (R00084, EC 2.5.1.61). Catalysed by hydroxymethylbilane synthase: hemC (GOB94_15480).
5. Hydroxymethylbilane => Uroporphyrinogen III. Reaction R03165.
6. Uroporphyrinogen III => Precorrin 2. 2 S-Adenosyl-L-methionine + Uroporphyrinogen III <=> 2 S-Adenosyl-L-homocysteine + Precorrin 2 (R03194, EC 2.1.1.107). Catalysed by uroporphyrin-III C-methyltransferase / precorrin-2 dehydrogenase / sirohydrochlorin ferrochelatase: cobA (GOB94_16355).
7. Precorrin 2 => Sirohydrochlorin. Precorrin 2 + NAD+ <=> Sirohydrochlorin + NADH + H+ (R03947, EC 1.3.1.76). Catalysed by uroporphyrin-III C-methyltransferase / precorrin-2 dehydrogenase / sirohydrochlorin ferrochelatase: cobA; precorrin-2 dehydrogenase: GOB94_16350.
8. Sirohydrochlorin => Siroheme. Siroheme + 2 H+ <=> Fe2+ + Sirohydrochlorin (R02864, EC 4.99.1.4). Catalysed by uroporphyrin-III C-methyltransferase / precorrin-2 dehydrogenase / sirohydrochlorin ferrochelatase: cobA.

Heme biosynthesis, plants and bacteria, glutamate => heme (module M00121, partly present)
1. L-Glutamate => L-Glutamyl-tRNA(Glu). tRNA(Glu) + L-Glutamate + ATP <=> L-Glutamyl-tRNA(Glu) + Diphosphate + AMP (R05578, EC 6.1.1.17). Catalysed by glutamyl-tRNA synthetase: GOB94_03270, GOB94_08395.
2. L-Glutamyl-tRNA(Glu) => (S)-4-Amino-5-oxopentanoate. Reaction R04109 (GOB94_15465), as in step 1 of module M00846.
3. (S)-4-Amino-5-oxopentanoate => 5-Aminolevulinate. Reaction R02272 (hemL), as in step 2 of module M00846.
4. 5-Aminolevulinate => Porphobilinogen. Reaction R00036 (hemB), as in step 3 of module M00846.
5. Porphobilinogen => Hydroxymethylbilane. Reaction R00084 (hemC), as in step 4 of module M00846.
6. Hydroxymethylbilane => Uroporphyrinogen III. Reaction R03165.
7. Uroporphyrinogen III => Coproporphyrinogen III. Uroporphyrinogen III <=> Coproporphyrinogen III + 4 CO2 (R03197, EC 4.1.1.37). Catalysed by uroporphyrinogen decarboxylase: GOB94_06130.
8. Coproporphyrinogen III => Protoporphyrinogen IX. Reaction R03220 or R06895.
9. Protoporphyrinogen IX => Protoporphyrin. Reaction R03222 or R09489 or R12605.
10. Protoporphyrin => Heme. Reaction R00310.

Further reactions
Cobyrinate => Cob(II)yrinate a,c diamide. Cobyrinate + 2 L-Glutamine + 2 ATP + 2 H2O <=> Cob(II)yrinate a,c diamide + 2 L-Glutamate + 2 ADP + 2 Orthophosphate (R05815, EC 6.3.5.11). Catalysed by cobyrinic acid a,c-diamide synthase: GOB94_00300.
Hydrogenobyrinate => Hydrogenobyrinate a,c diamide. Hydrogenobyrinate + 2 L-Glutamine + 2 ATP + 2 H2O <=> Hydrogenobyrinate a,c diamide + 2 Orthophosphate + 2 L-Glutamate + 2 ADP (R05224, EC 6.3.5.9). Catalysed by cobyrinic acid a,c-diamide synthase: GOB94_00300.
Hydrogenobyrinate a,c diamide => Cob(II)yrinate a,c diamide. Hydrogenobyrinate a,c diamide + Cobalt ion + ATP + H2O <=> Cob(II)yrinate a,c diamide + Orthophosphate + ADP + H+ (R05227, EC 6.6.1.2). Catalysed by cobaltochelatase CobN: GOB94_00315.
Fe-coproporphyrin III => Heme. Fe-coproporphyrin III + 2 Hydrogen peroxide <=> Heme + 2 CO2 + 4 H2O (R11522, EC 1.3.98.5). Catalysed by hydrogen peroxide-dependent heme synthase: GOB94_15625.
Cob(I)yrinate a,c diamide => Adenosyl cobyrinate a,c diamide. Cob(I)yrinate a,c diamide + ATP <=> Adenosyl cobyrinate a,c diamide + Triphosphate (R05220, EC 2.5.1.17). Catalysed by cob(I)alamin adenosyltransferase: GOB94_00275.
Uroporphyrinogen I => Coproporphyrinogen I. Uroporphyrinogen I <=> Coproporphyrinogen I + 4 CO2 (R04972, EC 4.1.1.37). Catalysed by uroporphyrinogen decarboxylase: GOB94_06130.
Protoporphyrin => Magnesium protoporphyrin. ATP + Protoporphyrin + Magnesium cation + H2O <=> ADP + Orthophosphate + Magnesium protoporphyrin + 2 H+ (R03877, EC 6.6.1.1). Catalysed by magnesium chelatase subunit D: GOB94_00310; magnesium chelatase subunit I: GOB94_05915.
Fe2+ => Fe3+. Oxygen + 4 Fe2+ + 4 H+ <=> 4 Fe3+ + 2 H2O (R00078, EC 1.16.3.1). Catalysed by bacterioferritin: GOB94_07590.
Cob(I)alamin => Cobamide coenzyme. ATP + Cob(I)alamin <=> Triphosphate + Cobamide coenzyme (R01492, EC 2.5.1.17). Catalysed by cob(I)alamin adenosyltransferase: GOB94_00275.
Cobinamide => Adenosyl cobinamide. ATP + Cobinamide <=> Triphosphate + Adenosyl cobinamide (R07268, EC 2.5.1.17). Catalysed by cob(I)alamin adenosyltransferase: GOB94_00275.
